One subsystem of iCTH775 (maranasgroup/iCTH669), a genome-scale metabolic model of an organism or community that the file does not name: 20 reactions and 21 genes.
The model file names no subsystems; reactions are grouped by the subsystem or pathway that their identifiers have in BiGG, VMH, KEGG or MetaCyc, so a group may be only a fragment of its pathway.

- ATP_c + tRNATyr_c + L Tyrosine c → AMP_c + H plus c + PPi_c + L Tyrosyl tRNATyr c in the cytosol. Tyrosyl-tRNA synthetase (EC 6.1.1.1), encoded by CLO1313_RS07580_CDS_1. Rhea 10220, 10221, 10222, 10223; KEGG R02918; MetaNetX MNXR39679.
- L Alanine c + ATP_c + tRNAAla_c → L Alanyl tRNA c + AMP_c + H plus c + PPi_c in the cytosol. Alanyl-tRNA synthetase (EC 6.1.1.7), encoded by CLO1313_RS03875_CDS_1. Rhea 12540, 12541, 12542, 12543; KEGG R03038; MetaNetX MNXR39686.
- L Arginine c + ATP_c + tRNAArg_c → AMP_c + L Arginyl tRNA c + H plus c + PPi_c in the cytosol. Arginyl-tRNA synthetase (EC 6.1.1.19), encoded by CLO1313_RS13235_CDS_1. Rhea 20301, 20302, 20303, 20304; KEGG R03646; MetaNetX MNXR48603.
- L Asparagine c + ATP_c + tRNAAsn_c → AMP_c + Asn tRNAAsn c + H plus c + PPi_c in the cytosol. Asparaginyl-tRNA synthetase (EC 6.1.1.22), encoded by CLO1313_RS10955_CDS_1. Rhea 20301, 20302, 20303, 20304; KEGG R03646; MetaNetX MNXR48603.
- ATP_c + L Cysteine c + tRNACys_c → AMP_c + L Cysteinyl tRNACys c + H plus c + PPi_c in the cytosol. Cysteinyl-tRNA synthetase (EC 6.1.1.16), encoded by CLO1313_RS13835_CDS_1. KEGG R03650; MetaNetX MNXR55176.
- ATP_c + L Glutamine c + tRNAGln_c → AMP_c + Gln tRNAGln c + H plus c + PPi_c in the cytosol. Glutaminyl-tRNA synthetase (EC 6.1.1.18), encoded by CLO1313_RS06610_CDS_1. Rhea 20121, 20122, 20123, 20124; KEGG R03652; MetaNetX MNXR35885.
- ATP_c + Glycine_c + tRNAGly_c → AMP_c + Glycyl tRNAGly c + H plus c + PPi_c in the cytosol. Glycyl-tRNA synthetase (EC 6.1.1.14), encoded by CLO1313_RS04830_CDS_1. Rhea 16013, 16014, 16015, 16016; KEGG R03654; MetaNetX MNXR48608.
- ATP_c + L Histidine c + tRNAHis_c → AMP_c + H plus c + L Histidyl tRNAHis c + PPi_c in the cytosol. Histidyl-tRNA synthetase (EC 6.1.1.21), encoded by CLO1313_RS04720_CDS_1. Rhea 17313, 17314, 17315, 17316; KEGG R03655; MetaNetX MNXR48609.
- ATP_c + L Isoleucine c + tRNAIle_c → AMP_c + H plus c + L Isoleucyl tRNAIle c + PPi_c in the cytosol. Isoleucyl-tRNA synthetase (EC 6.1.1.5), encoded by CLO1313_RS07255_CDS_1. Rhea 11060, 11061, 11062, 11063; KEGG R03656; MetaNetX MNXR48610.
- ATP_c + L Leucine c + tRNALeu_c → AMP_c + H plus c + L Leucyl tRNA c + PPi_c in the cytosol. Leucyl-tRNA synthetase (EC 6.1.1.4), encoded by CLO1313_RS05200_CDS_1. Rhea 11688, 11689, 11690, 11691; KEGG R03657; MetaNetX MNXR48611.
- ATP_c + L Lysine c + tRNALys_c → AMP_c + H plus c + L Lysine tRNA Lys c + PPi_c in the cytosol. Lysyl-tRNA synthetase (EC 6.1.1.6), encoded by CLO1313_RS02040_CDS_1. KEGG R03658; MetaNetX MNXR55679.
- ATP_c + L Methionine c + tRNAMet_c → AMP_c + H plus c + L Methionyl tRNA c + PPi_c in the cytosol. Methionyl-tRNA synthetase (EC 6.1.1.10), encoded by CLO1313_RS13995_CDS_1. Rhea 13481, 13482, 13483, 13484; KEGG R03659; MetaNetX MNXR48613.
- ATP_c + L Phenylalanine c + tRNAPhe_c → AMP_c + H plus c + L Phenylalanyl tRNAPhe c + PPi_c in the cytosol. Phenylalanyl-tRNA synthetase (EC 6.1.1.20), encoded by CLO1313_RS10215_CDS_1 or CLO1313_RS10210_CDS_1. Rhea 19413, 19414, 19415, 19416; KEGG R03660; MetaNetX MNXR48614.
- ATP_c + L Proline c + tRNAPro_c → AMP_c + 2 H plus c + PPi_c + L Prolyl tRNAPro c in the cytosol. Prolyl-tRNA synthetase (EC 6.1.1.15), encoded by CLO1313_RS02525_CDS_1. Rhea 14305, 14306, 14307, 14308; KEGG R03661; MetaNetX MNXR39691.
- ATP_c + L Serine c + tRNASer_c → AMP_c + 2 H plus c + PPi_c + L Seryl tRNASer c in the cytosol. Seryl-tRNA synthetase (EC 6.1.1.11), encoded by CLO1313_RS00060_CDS_1. Rhea 12292, 12293, 12294, 12295; KEGG R03662; MetaNetX MNXR48615.
- ATP_c + L Threonine c + tRNAThr_c → AMP_c + 2 H plus c + PPi_c + L Threonyl tRNAThr c in the cytosol. Threonyl-tRNA synthetase (EC 6.1.1.3), encoded by CLO1313_RS05240_CDS_1. Rhea 24624, 24625, 24626, 24627; KEGG R03663; MetaNetX MNXR48616.
- ATP_c + tRNATrp_c + L Tryptophan c → AMP_c + H plus c + PPi_c + L Tryptophanyl tRNATrp c in the cytosol. Tryptophanyl-tRNA synthetase (EC 6.1.1.2), encoded by CLO1313_RS07755_CDS_1. Rhea 24080, 24081, 24082, 24083; KEGG R03664; MetaNetX MNXR48617.
- ATP_c + tRNAVal_c + L Valine c → AMP_c + H plus c + PPi_c + L Valyl tRNAVal c in the cytosol. Valyl-tRNA synthetase (EC 6.1.1.9), encoded by CLO1313_RS09625_CDS_1. Rhea 10704, 10705, 10706, 10707; KEGG R03665; MetaNetX MNXR50045.
- L Aspartate c + ATP_c + tRNAAsp_c → AMP_c + L Aspartyl tRNAAsp c + H plus c + PPi_c in the cytosol. Aspartyl-tRNA synthetase (EC 6.1.1.12, 6.1.1.23), encoded by CLO1313_RS04725_CDS_1 or CLO1313_RS11720_CDS_1. Rhea 19649, 19650, 19651, 19652; KEGG R05577; MetaNetX MNXR55086.
- ATP_c + L Serine c + cpd15573_c → AMP_c + PPi_c + L Seryl tRNASec c in the cytosol. Seryl-tRNA synthetase (EC 6.1.1.11), encoded by CLO1313_RS00060_CDS_1. KEGG R08218; MetaNetX MNXR60695.

Subsystem: tRNA charging